Pseudomonas_putida_GB-1_SEED_model (yw595/SEED): Glycerolipid and Glycerophospholipid Metabolism in Bacteria
Organism: Pseudomonas putida
3 reactions and 14 genes.

1. Glycerol:NAD+ oxidoreductase, EC 1.1.1.2
   NAD + Glycerol ⇌ NADH + H+ + D-Glyceraldehyde  (cytosol)
   Genes: (peg.2056) or (peg.3529) or (peg.4742)

2. D-Glyceraldehyde:NAD+ oxidoreductase, EC 1.2.1.3
   H2O + NAD + D-Glyceraldehyde ⇌ NADH + 2 H+ + Glycerate  (cytosol)
   Genes: (peg.1856) or (peg.2247) or (peg.2457) or (peg.3099) or (peg.3225) or (peg.4083) or (peg.5138) or (peg.5295) or (peg.585)

3. ATP:(R)-glycerate 3-phosphotransferase, EC 2.7.1.31
   ATP + Glycerate ⇌ ADP + 3-Phosphoglycerate  (cytosol)
   Genes: (peg.2653) or (peg.3839)

Genes: peg.2653, peg.3839, peg.1856, peg.2247, peg.2457, peg.3099, peg.3225, peg.4083, peg.5138, peg.5295, peg.585, peg.2056, peg.3529, peg.4742